Cardiolipin Biosynthesis CL(18:0/18:1(9Z)/20:0/22:0) (SMP0081340, PW082356)

Organism: Arabidopsis thaliana
Category: Metabolic

Description
Cardiolipin (CL) is an important component of the inner mitochondrial membrane, and it is essential for the optimal function of numerous enzymes that are involved in mitochondrial energy metabolism (Wikipedia). Cardiolipin biosynthesis occurs mainly in the mitochondria. All membrane-localized enzymes are coloured dark green in the image. First, dihydroxyacetone phosphate (or glycerone phosphate) from glycolysis is used by the chloroplastic enzyme glycerol-3-phosphate dehydrogenase [NAD(+)] to synthesize sn-glycerol 3-phosphate. Second, the mitochondrial enzyme glycerol-3-phosphate acyltransferase esterifies an acyl-group to the sn-1 position of sn-glycerol 3-phosphate to form 1-acyl-sn-glycerol 3-phosphate (lysophosphatidic acid or LPA). Third, the enzyme 1-acyl-sn-glycerol-3-phosphate acyltransferase converts LPA into phosphatidic acid (PA or 1,2-diacyl-sn-glycerol 3-phosphate) by esterifying an acyl-group to the sn-2 position of the glycerol backbone. PA is then transferred to the inner mitochondrial membrane to continue cardiolipin synthesis. Fourth, magnesium-dependent phosphatidate cytidylyltransferase catalyzes the conversion of PA into CDP-diacylglycerol. Fifth, CDP-diacylglycerol--glycerol-3-phosphate 3-phosphatidyltransferase synthesizes phosphatidylglycerophosphate (PGP). Sixth, phosphatidylglycerophosphatase and protein-tyrosine phosphatase dephosphorylates PGP to form phosphatidylglycerol (PG). Last, cardiolipin synthase catalyzes the synthesis of cardiolipin by transferring a phosphatidyl group from a second CDP-diacylglycerol to PG. It requires a divalent metal cation cofactor.

Proteins
Cardiolipin synthase (CMP-forming), mitochondrial (CLS, Q93YW7); Phosphatidate cytidylyltransferase 1 (CDS1, O04928); 1-acyl-sn-glycerol-3-phosphate acyltransferase 3 (LPAT3, Q9SYC8); Putative dual specificity protein phosphatase DSP8 (AT2G35680, Q9ZQP1); glycerol-3-phosphate acyltransferase 1 (GPAT1, Q9SHJ5); CDP-diacylglycerol--glycerol-3-phosphate 3-phosphatidyltransferase 1, chloroplastic (PGP1, O80952); Glycerol-3-phosphate dehydrogenase [NAD(+)] 1, chloroplastic (DHAPRD, Q9SCX9)

Metabolites
CDP-DG(18:0/18:1(9Z)); CDP-DG(20:0/22:0); CL(18:0/18:1(9Z)/20:0/22:0); Coenzyme A; Cytidine monophosphate; Cytidine triphosphate; Dihydroxyacetone phosphate; Glycerol 3-phosphate; Hydrogen Ion; LPA(18:0/0:0); NAD; NADH; Oleoyl-CoA; PA(18:0/18:1(9Z)); PG(18:0/18:1(9Z)); PGP(18:0/18:1(9Z)); Phosphate; Pyrophosphate; Stearoyl-CoA; Water

Reactions and transport
1. NADH + Dihydroxyacetone phosphate + Hydrogen Ion => NAD + Glycerol 3-phosphate; catalyst: Glycerol-3-phosphate dehydrogenase [NAD(+)], chloroplastic (DHAPRD)
2. Stearoyl-CoA + Glycerol 3-phosphate => Coenzyme A + LPA(18:0/0:0); catalyst: glycerol-3-phosphate acyltransferase 1 (GPAT1)
3. LPA(18:0/0:0) + Oleoyl-CoA => Coenzyme A + PA(18:0/18:1(9Z)); catalyst: 1-acyl-sn-glycerol-3-phosphate acyltransferase 3 (LPAT3)
4. Transport: PA(18:0/18:1(9Z)) [Mitochondrial Outer Membrane] => PA(18:0/18:1(9Z)) [Mitochondrial Inner Membrane]
5. Cytidine triphosphate + PA(18:0/18:1(9Z)) => CDP-DG(18:0/18:1(9Z)) + Pyrophosphate; catalyst: Phosphatidate cytidylyltransferase 1 (CDS1); EC 2.7.7.41
6. CDP-DG(18:0/18:1(9Z)) + Glycerol 3-phosphate => Cytidine monophosphate + PGP(18:0/18:1(9Z)); catalyst: CDP-diacylglycerol--glycerol-3-phosphate 3-phosphatidyltransferase 1, chloroplastic (PGP1); EC 2.7.8.5
7. Water + PGP(18:0/18:1(9Z)) => PG(18:0/18:1(9Z)) + Phosphate; catalyst: Putative dual specificity protein phosphatase DSP8 (AT2G35680)
8. PG(18:0/18:1(9Z)) + CDP-DG(20:0/22:0) => Cytidine monophosphate + CL(18:0/18:1(9Z)/20:0/22:0); catalyst: Cardiolipin synthase (CMP-forming), mitochondrial (CLS)

Linked pathways
Glycolysis via Dihydroxyacetone phosphate